Fatty Acid Metabolism in an organism or community that the file does not name
Subsystem of SRR9222242.asm1 (Gibbons-Lab/2021_microbiome_course_data), a genome-scale metabolic model of an organism or community that the file does not name. It holds 15 reactions and 3 genes.
The model file names no subsystems; reactions are grouped by the subsystem or pathway that their identifiers have in BiGG, VMH, KEGG or MetaCyc, so a group may be only a fragment of its pathway.

1. Fatty acid  CoA ligase  tetradecenoate (FACOAL141), EC 6.2.1.3
   ATP + CoA + Tetradecenoate (n-C14:1) → AMP + Diphosphate + Tetradecenoyl-CoA (n-C14:1CoA)  (cytosol)
   Genes: k141_107_29
   MetaNetX MNXR99148

2. Fatty acid  CoA ligase  hexanoate (FACOAL60i)
   ATP + CoA + Hexanoate (n-C6:0) → AMP + Hexanoyl-CoA (n-C6:0CoA) + Diphosphate  (cytosol)
   Genes: k141_107_29

3. Fatty acid CoA thioesterase  pentanoate (FACOAE50)
   H2O + Pentanoyl-CoA → CoA + H+ + Pentanoate  (cytosol)

4. Fatty acid  CoA ligase  pentanoate (FACOAL50i)
   ATP + CoA + Pentanoate → AMP + Diphosphate + Pentanoyl-CoA  (cytosol)
   Genes: k141_107_29

5. FAO11
   ATP + 8 CoA + 6 FAD + 7 H2O + Hexadecenoate (n-C16:1) + 7 NAD+ → 8 Acetyl-CoA + AMP + 6 FADH2 + 7 H+ + 7 NADH + Diphosphate  (cytosol)
   MetaNetX MNXR99247

6. Fatty acid synthase  n C80   lumped reaction (FAS80_L), EC 2.3.1.85
   Acetyl-CoA + 8 H+ + 3 Malonyl CoA + 6 NADPH → 3 CO2 + 4 CoA + 2 H2O + 6 NADP+ + Octanoate (n-C8:0)  (cytosol)
   Genes: k141_98_15
   MetaNetX MNXR99416

7. Fatty acid synthase  n C100 (FAS100), EC 2.3.1.85
   3 H+ + Malonyl CoA + 2 NADPH + Octanoate (n-C8:0) → CO2 + CoA + Decanoate (n-C10:0) + H2O + 2 NADP+  (cytosol)
   Genes: k141_98_15
   MetaNetX MNXR99382

8. Fatty acid synthase  n C120 (FAS120), EC 2.3.1.85
   Decanoate (n-C10:0) + 3 H+ + Malonyl CoA + 2 NADPH → CO2 + CoA + Dodecanoate (n-C12:0) + H2O + 2 NADP+  (cytosol)
   Genes: k141_98_15
   MetaNetX MNXR99386

9. Fatty acid synthase  n C140 (FAS140), EC 2.3.1.85
   Dodecanoate (n-C12:0) + 3 H+ + Malonyl CoA + 2 NADPH → CO2 + CoA + H2O + 2 NADP+ + Tetradecanoate (n-C14:0)  (cytosol)
   Genes: k141_98_11 or k141_98_15
   MetaNetX MNXR99390

10. Fatty acid synthase  n C160 (FAS160), EC 2.3.1.85
   3 H+ + Malonyl CoA + 2 NADPH + Tetradecanoate (n-C14:0) → CO2 + CoA + H2O + Hexadecanoate (n-C16:0) + 2 NADP+  (cytosol)
   Genes: k141_98_15
   MetaNetX MNXR99396

11. Fatty acid synthase  n C180 (FAS180), EC 2.3.1.85
   3 H+ + Hexadecanoate (n-C16:0) + Malonyl CoA + 2 NADPH → CO2 + CoA + H2O + 2 NADP+ + Octadecanoate (n-C18:0)  (cytosol)
   Genes: k141_98_15
   MetaNetX MNXR99402

12. Fatty acid oxidation (octadecanoate) (FAO3)
   ATP + 9 CoA + 8 FAD + 8 H2O + 8 NAD+ + Octadecanoate (n-C18:0) → 9 Acetyl-CoA + AMP + 8 FADH2 + 8 H+ + 8 NADH + Diphosphate  (cytosol)
   MetaNetX MNXR99259

13. Fatty acid synthase  n C181 (FAS181)
   4 H+ + Hexadecanoate (n-C16:0) + Malonyl CoA + 3 NADPH + O2 → CO2 + CoA + 3 H2O + 3 NADP+ + Octadecenoate (n-C18:1)  (cytosol)
   Genes: k141_98_15
   MetaNetX MNXR99406

14. Fatty acid synthase  n C161 (FAS161)
   4 H+ + Malonyl CoA + 3 NADPH + O2 + Tetradecanoate (n-C14:0) → CO2 + CoA + 3 H2O + Hexadecenoate (n-C16:1) + 3 NADP+  (cytosol)
   Genes: k141_98_15
   MetaNetX MNXR99400

15. Long-Chain-Fatty-Acid Coenzyme A Ligase (HMR_0188)
   ATP + CoA + Dodecanoate (n-C12:0) → AMP + Dodecanoyl-CoA (n-C12:0CoA) + Diphosphate  (cytosol)
   Genes: k141_107_29